SRR9220302.asm1 (Gibbons-Lab/2021_microbiome_course_data): Pentose phosphate pathway
Organism: an organism or community that the file does not name
14 reactions and 12 genes.
The model file names no subsystems; reactions are grouped by the subsystem or pathway that their identifiers have in BiGG, VMH, KEGG or MetaCyc, so a group may be only a fragment of its pathway.

reaction | equation | compartment | EC | gene rule | PMID
FBA3: Sedoheptulose 1,7-bisphosphate D-glyceraldehyde-3-phosphate-lyase | Sedoheptulose 1,7-bisphosphate <-> Dihydroxyacetone phosphate + D-Erythrose 4-phosphate | cytosol | 4.1.2.13 | k141_12_12 | -
TALA: Transaldolase | Glyceraldehyde 3-phosphate + Sedoheptulose 7-phosphate <-> D-Erythrose 4-phosphate + D-Fructose 6-phosphate | cytosol | 2.2.1.2 | k141_14_44 | -
TKT2: Transketolase | D-Erythrose 4-phosphate + D-Xylulose 5-phosphate <-> D-Fructose 6-phosphate + Glyceraldehyde 3-phosphate | cytosol | 2.2.1.1 | k141_14_43 | -
TKT1: Transketolase | Alpha-D-Ribose 5-phosphate + D-Xylulose 5-phosphate <-> Glyceraldehyde 3-phosphate + Sedoheptulose 7-phosphate | cytosol | 2.2.1.1 | k141_14_43 | -
G6PDH2r: Glucose 6-phosphate dehydrogenase | D-Glucose 6-phosphate + NADP+ <-> 6-phospho-D-glucono-1,5-lactone + H+ + NADPH | cytosol | 1.1.1.363, 1.1.1.49 | k141_53_90 | -
PGL: 6-phosphogluconolactonase | 6-phospho-D-glucono-1,5-lactone + H2O -> 6-Phospho-D-gluconate + H+ | cytosol | 3.1.1.31 | k141_39_62 or k141_53_88 or k141_53_90 | -
EDD: 6-phosphogluconate dehydratase | 6-Phospho-D-gluconate -> 2-Dehydro-3-deoxy-D-gluconate 6-phosphate + H2O | cytosol | 4.2.1.12 | k141_42_159 | -
EDA: 2-dehydro-3-deoxy-phosphogluconate aldolase | 2-Dehydro-3-deoxy-D-gluconate 6-phosphate -> Glyceraldehyde 3-phosphate + Pyruvate | cytosol | 4.1.2.14, 4.1.2.55 | - | -
GND: Phosphogluconate dehydrogenase | 6-Phospho-D-gluconate + NADP+ -> CO2 + NADPH + D-Ribulose 5-phosphate | cytosol | 1.1.1.351, 1.1.1.44 | k141_53_87 | -
RPE: Ribulose 5-phosphate 3-epimerase | D-Ribulose 5-phosphate <-> D-Xylulose 5-phosphate | cytosol | 5.1.3.1 | k141_62_8 | -
PKETX: Phosphoketolase (xylulose-5-phosphate utilizing) | Phosphate + D-Xylulose 5-phosphate -> Acetyl phosphate + Glyceraldehyde 3-phosphate + H2O | cytosol | - | k141_46_5 | -
RPI: Ribose-5-phosphate isomerase | Alpha-D-Ribose 5-phosphate <-> D-Ribulose 5-phosphate | cytosol | 5.3.1.6 | k141_36_53 | -
G6PI: Glucose 6 phosphate isomerase | D-Glucose 6-phosphate <-> Beta D glucose 6 phosphate | cytosol | 5.1.3.15, 5.3.1.9 | k141_56_149 | -
G6PBDH: Beta-D-Glucose-6-phosphate NADP+ 1-oxoreductase | Beta D glucose 6 phosphate + NADP+ -> 6-phospho-D-glucono-1,5-lactone + H+ + NADPH | cytosol | 1.1.1.363, 1.1.1.49 | k141_53_90 | -